One subsystem of LPL_AU1 (Devlin-Moyer/macaw), a genome-scale metabolic model of Lactiplantibacillus plantarum WCFS1: 250 reactions and 217 genes (part 2 of 2).

reaction | equation | compartment | EC | gene rule | PMID
3-hydroxyacyl-[acyl-carrier-protein] dehydratase (n-C12:0) | (R)-3-Hydroxydodecanoyl-[acyl-carrier protein] => H2O + Trans-Dodec-2-enoyl-[acyl-carrier protein] | cytosol | 2.3.1.-, 2.3.1.85, 2.3.1.86 | lp_1670 | -
Enoyl-[acyl-carrier-protein] reductase (NADH) (n-C12:0) | H+ + NADH + Trans-Dodec-2-enoyl-[acyl-carrier protein] => NAD+ + Dodecanoyl-ACP (n-C12:0ACP) | cytosol | 2.3.1.- | lp_1681 | -
3-oxoacyl-[acyl-carrier-protein] synthase (n-C14:0) | Dodecanoyl-ACP (n-C12:0ACP) + H+ + Malonyl-[acyl-carrier protein] => 3-Oxotetradecanoyl-[acyl-carrier protein] + Acyl carrier protein + CO2 | cytosol | 2.3.1.86 | lp_1675 | -
3-oxoacyl-[acyl-carrier-protein] reductase (n-C14:0) | NADPH + 3-Oxotetradecanoyl-[acyl-carrier protein] + H+ <=> (R)-3-Hydroxytetradecanoyl-[acyl-carrier protein] + NADP+ | cytosol | 1.1.1.100, 2.3.1.-, 2.3.1.85 | lp_1674 | -
3-hydroxyacyl-[acyl-carrier-protein] dehydratase (n-C14:0) | (R)-3-Hydroxytetradecanoyl-[acyl-carrier protein] => Trans-Tetradec-2-enoyl-[acyl-carrier protein] + H2O | cytosol | 2.3.1.-, 2.3.1.85, 2.3.1.86 | lp_1670 | -
Enoyl-[acyl-carrier-protein] reductase (NADH) (n-C14:0) | H+ + NADH + Trans-Tetradec-2-enoyl-[acyl-carrier protein] => Myristoyl-ACP (n-C14:0ACP) + NAD+ | cytosol | 2.3.1.- | lp_1681 | -
3-oxoacyl-[acyl-carrier-protein] synthase (n-C16:0) | H+ + Malonyl-[acyl-carrier protein] + Myristoyl-ACP (n-C14:0ACP) => 3-Oxohexadecanoyl-[acyl-carrier protein] + Acyl carrier protein + CO2 | cytosol | 2.3.1.86 | lp_1675 | -
3-oxoacyl-[acyl-carrier-protein] reductase (n-C16:0) | H+ + 3-Oxohexadecanoyl-[acyl-carrier protein] + NADPH <=> NADP+ + R-3-hydroxypalmitoyl-[acyl-carrier protein] | cytosol | 1.1.1.100, 2.3.1.-, 2.3.1.85 | lp_1674 | -
3-hydroxyacyl-[acyl-carrier-protein] dehydratase (n-C16:0) | R-3-hydroxypalmitoyl-[acyl-carrier protein] => Trans-Hexadec-2-enoyl-[acyl-carrier protein] + H2O | cytosol | 2.3.1.-, 2.3.1.85, 2.3.1.86 | lp_1670 | -
Enoyl-[acyl-carrier-protein] reductase (NADH) (n-C16:0) | H+ + NADH + Trans-Hexadec-2-enoyl-[acyl-carrier protein] => NAD+ + Palmitoyl-ACP (n-C16:0ACP) | cytosol | 1.3.1.9 | lp_1681 | -
3-oxoacyl-[acyl-carrier-protein] synthase (n-C18:0) | Palmitoyl-ACP (n-C16:0ACP) + H+ + Malonyl-[acyl-carrier protein] => CO2 + Acyl carrier protein + 3-Oxooctadecanoyl-[acyl-carrier protein] | cytosol | 2.3.1.41 | lp_1675 | -
3-oxoacyl-[acyl-carrier-protein] reductase (n-C18:0) | 3-Oxooctadecanoyl-[acyl-carrier protein] + H+ + NADPH <=> NADP+ + (R)-3-Hydroxyoctadecanoyl-[acyl-carrier protein] | cytosol | 1.1.1.100 | lp_1674 | -
Acetyl-CoA ACP transacylase | Acyl carrier protein + Acetyl-CoA <=> CoA + Acetyl-ACP | cytosol | 2.3.1.-, 2.3.1.179, 2.3.1.180 | lp_0588 | -
Serine O-acetyltransferase | L-Serine + Acetyl-CoA <=> CoA + O-Acetyl-L-serine | cytosol | 2.3.1.30 | lp_0254 | -
Cysteine synthase | Hydrogen sulfide + O-Acetyl-L-serine => H+ + L-Cysteine + Acetate | cytosol | 2.5.1.47, 2.5.1.65 | lp_0256 | -
Cysteine Desulfhydrase | L-Cysteine + H2O => Hydrogen sulfide + Ammonium + Pyruvate | cytosol | 4.4.1.1, 4.4.1.28, 4.4.1.8 | lp_0255 | -
L-lactate dehydrogenase | NAD+ + L-Lactate <=> H+ + NADH + Pyruvate | cytosol | 1.1.1.27 | lp_0537 | -
Acetolactate synthase | H+ + 2 Pyruvate => (S)-2-Acetolactate + CO2 | cytosol | 2.2.1.6 | lp_1005 | -
Pyruvate dehydrogenase | NAD+ + Pyruvate + CoA => CO2 + NADH + Acetyl-CoA | cytosol | 1.2.1, 1.2.1.51, 1.2.4.1 | lp_2151 and lp_2154 and lp_2152 and lp_2153 | -
Acetaldehyde dehydrogenase (acetylating) | Acetaldehyde + CoA + NAD+ <=> Acetyl-CoA + H+ + NADH | cytosol | 1.2.1.10 | lp_3662 | -
Spermidine acetyltransferase | Acetyl-CoA + Spermidine => N1-Acetylspermidine + CoA + H+ | cytosol | 2.3.1.57 | lp_3252 | -
Spermidine acetyltransferase (N8) | Spermidine + Acetyl-CoA => N8-Acetylspermidine + CoA + H+ | cytosol | 2.3.1.57, 2.6.1.29 | lp_3252 | -
O-succinylhomoserine lyase (L-cysteine) | L-Cysteine + O-Succinyl-L-homoserine => L-Cystathionine + H+ + Succinate | cytosol | 2.5.1.48 | lp_2634 | -
Phenylpyruvate decarboxylase | Phenylpyruvate + H+ => CO2 + Phenylacetaldehyde | cytosol | 4.1.1.-, 4.1.1.43 | lp_3665 | -
3,4-Dihydroxy-2-butanone-4-phosphate synthase | D-Ribulose 5-phosphate => 3,4-dihydroxy-2-butanone 4-phosphate + Formate + H+ | cytosol | 4.1.99.12 | lp_1437 | -
Riboflavin synthase | 4-(1-D-Ribitylamino)-5-aminouracil + 3,4-dihydroxy-2-butanone 4-phosphate => 6,7-Dimethyl-8-(1-D-ribityl)lumazine + 2 H2O + Phosphate | cytosol | 2.5.1.78, 2.5.1.9 | lp_1436 | -
Riboflavin synthase | 2 6,7-Dimethyl-8-(1-D-ribityl)lumazine => Riboflavin C17H20N4O6 + 4-(1-D-Ribitylamino)-5-aminouracil | cytosol | 2.5.1.9 | lp_1438 | -
Riboflavin kinase | ATP C10H12N5O13P3 + Riboflavin C17H20N4O6 => H+ + FMN C17H19N4O9P + ADP C10H12N5O10P2 | cytosol | 2.7.1.26 | lp_2031 | -
FMN adenylyltransferase | ATP C10H12N5O13P3 + FMN C17H19N4O9P + H+ => FAD + Diphosphate | cytosol | 2.7.7.2 | lp_2031 | -
Flavin reductase | H+ + NADPH + Riboflavin C17H20N4O6 => Reduced riboflavin + NADP+ | cytosol | 1.5.1.30, 1.5.1.41 | lp_0829 | -
Cytidine kinase (GTP) | Cytidine + GTP C10H12N5O14P3 => CMP C9H12N3O8P + GDP C10H12N5O11P2 + H+ | cytosol | 2.7.1.213, 2.7.1.48 | lp_1562 | -
CTP synthase  NH3 | ATP C10H12N5O13P3 + Ammonium + UTP C9H11N2O15P3 => CTP C9H12N3O14P3 + 2 H+ + Phosphate + ADP C10H12N5O10P2 | cytosol | 6.3.4.2 | lp_0481 | -
Ribonucleoside triphosphate reductase  UTP | Reduced thioredoxin + UTP C9H11N2O15P3 => DUTP C9H11N2O14P3 + H2O + Oxidized thioredoxin | cytosol | 1.17.4.2 | (lp_2932) or (lp_2673) | -
DUTP diphosphatase | DUTP C9H11N2O14P3 + H2O => Diphosphate + DUMP C9H11N2O8P + H+ | cytosol | 3.6.1.-, 3.6.1.23, 3.6.1.9 | lp_0604 | -
2-dehydropantoate 2-reductase | 2-Dehydropantoate + H+ + NADPH => NADP+ + (R)-Pantoate | cytosol | 1.1.1.169 | (lp_2532) or (lp_2788) | -
Enoyl-[acyl-carrier-protein] reductase (NADH) (n-C18:0) | H+ + NADH + Trans-octadec-2-enoyl-[acyl-carrier protein] => NAD+ + Octadecanoyl-ACP (n-C18:0ACP) | cytosol | 1.3.1.9 | lp_1681 | -
Hydroxymethylglutaryl CoA reductase | CoA + 2 NADP+ + R Mevalonate C6H11O4 <=> 2 H+ + 2 NADPH + Hydroxymethylglutaryl CoA C27H39N7O20P3S | cytosol | 1.1.1.34 | lp_0447 | -
Phosphofructokinase | ATP C10H12N5O13P3 + D-Tagatose 6-phosphate => ADP C10H12N5O10P2 + H+ + D-Tagatose 1,6-biphosphate | cytosol | 2.7.1.11, 2.7.1.144, 2.7.1.56 | lp_2096 | -
Nicotinate-nucleotide adenylyltransferase | ATP C10H12N5O13P3 + H+ + Nicotinate D-ribonucleotide <=> Deamino-NAD+ + Diphosphate | cytosol | 2.7.7.1, 2.7.7.18 | lp_1530 | -
NAD synthase (nh3) | Deamino-NAD+ + Ammonium + ATP C10H12N5O13P3 => H+ + Diphosphate + AMP C10H12N5O7P + NAD+ | cytosol | 6.3.1.5, 6.3.5.1 | lp_0566 | -
Hydroxymethylpyrimidine kinase (ATP) | ATP C10H12N5O13P3 + 4-Amino-5-hydroxymethyl-2-methylpyrimidine => 4-Amino-2-methyl-5-phosphomethylpyrimidine + ADP C10H12N5O10P2 + H+ | cytosol | 2.7.1.49 | lp_0114 | -
Phosphomethylpyrimidine kinase | ATP C10H12N5O13P3 + 4-Amino-2-methyl-5-phosphomethylpyrimidine => 2-Methyl-4-amino-5-hydroxymethylpyrimidine diphosphate + ADP C10H12N5O10P2 | cytosol | 2.7.4.7 | lp_0114 | -
Thiamine-phosphate diphosphorylase | H+ + 2-Methyl-4-amino-5-hydroxymethylpyrimidine diphosphate + 4-Methyl-5-(2-phosphoethyl)-thiazole => Diphosphate + Thiamin monophosphate | cytosol | 2.5.1.3 | lp_0115 | -
Glycerol kinase | ATP C10H12N5O13P3 + Glycerol => ADP C10H12N5O10P2 + Glycerol 3-phosphate + H+ | cytosol | 2.7.1.30 | (lp_0370) or (lp_0834) | -
Homoserine kinase | ATP C10H12N5O13P3 + L-Homoserine => ADP C10H12N5O10P2 + H+ + O-Phospho-L-homoserine | cytosol | 2.7.1.39 | lp_0572 | -
Threonine synthase | O-Phospho-L-homoserine + H2O => Phosphate + L-Threonine | cytosol | 4.2.3.1 | lp_2758 | -
Threonine aldolase | L-Threonine => Acetaldehyde + Glycine | cytosol | 4.1.2.48, 4.1.2.5 | lp_2375 | -
Alcohol dehydrogenase (ethanol) | Ethanol + NAD+ <=> H+ + Acetaldehyde + NADH | cytosol | 1.1.1.1, 1.1.1.71 | (lp_2873) or (lp_3662) | -
Deoxyadenosine kinase | ATP C10H12N5O13P3 + Deoxyadenosine => ADP C10H12N5O10P2 + DAMP C10H12N5O6P + H+ | cytosol | 2.7.1.145, 2.7.1.74, 2.7.1.76 | lp_1011 | -
L-serine deaminase | L-Serine => Ammonium + Pyruvate | cytosol | 4.3.1.15, 4.3.1.17, 4.3.1.19 | lp_0506 and lp_0505 | -
1-(5-phosphoribosyl)-5-[(5-phosphoribosylamino)methylideneamino)imidazole-4-carboxamide isomerase | 1-(5-Phosphoribosyl)-5-[(5-phosphoribosylamino)methylideneamino]imidazole-4-carboxamide <=> 5-[(5-phospho-1-deoxyribulos-1-ylamino)methylideneamino]-1-(5-phosphoribosyl)imidazole-4-carboxamide | cytosol | 5.3.1.16 | lp_2556 | -
Adenylate kinase | AMP C10H12N5O7P + ATP C10H12N5O13P3 <=> 2 ADP C10H12N5O10P2 | cytosol | 2.7.4.3 | lp_1058 | -
Phosphoribosylpyrophosphate synthetase | ATP C10H12N5O13P3 + Alpha-D-Ribose 5-phosphate <=> AMP C10H12N5O7P + H+ + 5-Phospho-alpha-D-ribose 1-diphosphate | cytosol | 2.7.6.1 | lp_0471 | -
Orotate phosphoribosyltransferase | Orotidine 5'-phosphate + Diphosphate <=> 5-Phospho-alpha-D-ribose 1-diphosphate + Orotate C5H3N2O4 | cytosol | 2.4.2.10 | lp_2697 | -
Xanthine phosphoribosyltransferase | 5-Phospho-alpha-D-ribose 1-diphosphate + Xanthine => Xanthosine 5'-phosphate + Diphosphate | cytosol | 2.4.2.22, 2.4.2.8 | lp_1139 | -
ATP phosphoribosyltransferase | ATP C10H12N5O13P3 + 5-Phospho-alpha-D-ribose 1-diphosphate => Diphosphate + 1-(5-Phosphoribosyl)-ATP | cytosol | 2.4.2.17 | lp_2560 | -
Phosphoribosyl-ATP pyrophosphatase | 1-(5-Phosphoribosyl)-ATP + H2O => H+ + Diphosphate + 1-(5-Phosphoribosyl)-AMP | cytosol | 3.6.1.31 | lp_2553 | -
Guanine phosphoribosyltransferase | Guanine + 5-Phospho-alpha-D-ribose 1-diphosphate => GMP C10H12N5O8P + Diphosphate | cytosol | 2.4.2.22, 2.4.2.7, 2.4.2.8 | lp_0546 | -
Hypoxanthine phosphoribosyltransferase (Hypoxanthine) | Hypoxanthine + 5-Phospho-alpha-D-ribose 1-diphosphate => IMP C10H11N4O8P + Diphosphate | cytosol | 2.4.2.8 | lp_0546 | -
IMP dehydrogenase | H2O + IMP C10H11N4O8P + NAD+ => Xanthosine 5'-phosphate + NADH + H+ | cytosol | 1.1.1.205 | lp_3194 | -
Uracil phosphoribosyltransferase | 5-Phospho-alpha-D-ribose 1-diphosphate + Uracil => UMP C9H11N2O9P + Diphosphate | cytosol | 2.4.2.9 | lp_2374 | -
Homoserine O-succinyltransferase | L-Homoserine + Succinyl-CoA => CoA + O-Succinyl-L-homoserine | cytosol | 2.3.1.46 | lp_2537 | -
Ribonucleoside triphosphate reductase  GTP | Reduced thioredoxin + GTP C10H12N5O14P3 => H2O + DGTP C10H12N5O13P3 + Oxidized thioredoxin | cytosol | 1.17.4.2 | (lp_2932) or (lp_2673) | -
4 carboxymuconolactone decarboxylase | 4-Carboxymuconolactone => CO2 + H+ + 5-Oxo-4,5-dihydrofuran-2-acetate | cytosol | 4.1.1.44 | lp_2852 | -
Tetrahydrodipicolinate succinylase | Succinyl-CoA + 2,3,4,5-Tetrahydrodipicolinate + H2O => CoA + N-Succinyl-2-L-amino-6-oxoheptanedioate | cytosol | 2.3.1.117 | lp_2264 | -
Galactose 1 phosphate uridylyltransferase | H+ + Alpha-D-Galactose 1-phosphate + UTP C9H11N2O15P3 <=> Diphosphate + UDPgalactose | cytosol | 2.7.7.10, 2.7.7.64 | lp_3480 | -
UDPglucose 4-epimerase | UDPglucose <=> UDPgalactose | cytosol | 5.1.3.2 | (lp_0709) or (lp_3481) | -
ATP:cytidine 5'-phosphotransferase | ATP C10H12N5O13P3 + Cytidine => ADP C10H12N5O10P2 + CMP C9H12N3O8P + H+ | cytosol | 2.7.1.213, 2.7.1.48 | lp_1562 | -
Acetylglutamate kinase | N-Acetyl-L-glutamate + ATP C10H12N5O13P3 => N-Acetyl-L-glutamyl 5-phosphate + ADP C10H12N5O10P2 | cytosol | 2.7.2.8 | lp_0530 | -
Ribonucleoside-diphosphate reductase (ADP) | ADP C10H12N5O10P2 + Reduced thioredoxin => Oxidized thioredoxin + DADP C10H12N5O9P2 + H2O | cytosol | 1.17.4.1 | lp_0692 and lp_0693 | -
Adenosine deaminase | Adenosine + H+ + H2O => Inosine + Ammonium | cytosol | 3.5.4.4 | lp_0696 | -
Hexokinase (D-fructose:ATP) | ATP C10H12N5O13P3 + D-Fructose => ADP C10H12N5O10P2 + D-Fructose 6-phosphate + H+ | cytosol | 2.7.1.1, 2.7.1.4 | lp_3637 | -
Thymidine kinase (ATP:thymidine) | ATP C10H12N5O13P3 + Thymidine C10H14N2O5 => ADP C10H12N5O10P2 + DTMP C10H13N2O8P + H+ | cytosol | 2.7.1.145, 2.7.1.21 | lp_2379 | -
Folate reductase | Folate + NADPH => 7,8-Dihydrofolate + NADP+ | cytosol | 1.5.1.3 | lp_1869 | -
ITP:cytidine 5'-phosphotransferase | Cytidine + ITP C10H11N4O14P3 => CMP C9H12N3O8P + H+ + IDP C10H11N4O11P2 | cytosol | 2.7.1.48 | lp_1562 | -
Enoyl-[acyl-carrier-protein] reductase (NADH) (n-C4:0) | But-2-enoyl-[acyl-carrier protein] + H+ + NADH => Butyryl-ACP (n-C4:0ACP) + NAD+ | cytosol | 2.3.1.- | lp_1681 | -
Tryptophan synthase (indole) | L-Serine + Indole => H2O + L-Tryptophan | cytosol | 4.2.1.122, 4.2.1.20 | lp_1658 and lp_1657 | -
Orotidine-5'-phosphate decarboxylase | H+ + Orotidine 5'-phosphate => CO2 + UMP C9H11N2O9P | cytosol | 4.1.1.23 | lp_2698 | -
Pyrroline-5-carboxylate reductase | NADPH + 2 H+ + 1-Pyrroline-5-carboxylate => NADP+ + L-Proline | cytosol | 1.5.1.2 | lp_0561 | -
Pantothenate kinase | (R)-Pantothenate + ATP C10H12N5O13P3 => D-4'-Phosphopantothenate + H+ + ADP C10H12N5O10P2 | cytosol | 2.7.1.33 | lp_0913 | -
Nucleoside-diphosphate kinase (ATP:GDP) | ATP C10H12N5O13P3 + GDP C10H12N5O11P2 <=> GTP C10H12N5O14P3 + ADP C10H12N5O10P2 | cytosol | 2.7.4.6 | lp_1897 | -
Nicotinamidase | Nicotinamide + H2O => Nicotinate + Ammonium | cytosol | 3.5.1.19 | lp_2612 | -
Cytosine deaminase | Cytosine + H+ + H2O => Ammonium + Uracil | cytosol | 3.5.4.1 | lp_0696 | -
Phosphoglycerate mutase | D-Glycerate 2-phosphate <=> 3-Phospho-D-glycerate | cytosol | 5.4.2.1, 5.4.2.11, 5.4.2.12 | (lp_2170) or (lp_3170) or (lp_2868) or (lp_0901) or (lp_0900) | -
Phosphoglycerate dehydrogenase | 3-Phospho-D-glycerate + NAD+ => 3-Phosphohydroxypyruvate + H+ + NADH | cytosol | 1.1.1.95 | (lp_2790) or (lp_0203) | -
UTP-glucose-1-phosphate uridylyltransferase (irreversible) | D-Glucose 1-phosphate + H+ + UTP C9H11N2O15P3 => Diphosphate + UDPglucose | cytosol | 2.7.7.64, 2.7.7.9 | lp_0757 | -
Alanine racemase | L-Alanine <=> D-Alanine | cytosol | 5.1.1.1 | lp_0523 | -
D-alanine-D-alanine ligase (reversible) | 2 D-Alanine + ATP C10H12N5O13P3 <=> ADP C10H12N5O10P2 + D-Alanyl-D-alanine + H+ + Phosphate | cytosol | 6.3.2.4 | lp_2345 | -
UDP N acetylmuramoyl L alanyl D glutamyl L lysyl D alanyl D alanine synthetase alpha glutamate | D-Alanyl-D-alanine + ATP C10H12N5O13P3 + UDP-N-acetylmuramoyl-L-alanyl-D-glutamyl-L-lysine => Phosphate + UDP-N-acetylmuramoyl-L-alanyl-D-glutamyl-L-lysyl-D-alanyl-D-alanine + ADP C10H12N5O10P2 | cytosol | 6.3.2.10 | lp_0518 | -
Phospho N acetylmuramoyl pentapeptide transferase alpha glutamate | UDP-N-acetylmuramoyl-L-alanyl-D-glutamyl-L-lysyl-D-alanyl-D-alanine + Undecaprenyl phosphate => UMP C9H11N2O9P + Undecaprenyl-diphospho-N-acetylmuramoyl-L-alanyl-D-glutamyl-L-lysyl-D-alanyl-D-alanine | cytosol | 2.7.8.13 | lp_2199 | -
Diaminopimelate decarboxylase | H+ + Meso-2,6-Diaminoheptanedioate => CO2 + L-Lysine | cytosol | 4.1.1.20 | lp_1713 | -
3-dehydroquinate synthase | 2-Dehydro-3-deoxy-D-arabino-heptonate 7-phosphate => Phosphate + 3-Dehydroquinate | cytosol | 4.2.3.4 | lp_1086 | -
3-dehydroquinate dehydratase, irreversible | 3-Dehydroquinate => H2O + 3-Dehydroshikimate | cytosol | 4.2.1.10 | lp_3493 | -
Shikimate dehydrogenase | 3-Dehydroshikimate + H+ + NADPH <=> Shikimate + NADP+ | cytosol | 1.1.1.25, 1.1.1.282 | lp_1084 | -
Shikimate kinase | ATP C10H12N5O13P3 + Shikimate => ADP C10H12N5O10P2 + Shikimate 5-phosphate + H+ | cytosol | 2.7.1.71 | lp_2033 | -
3-phosphoshikimate 1-carboxyvinyltransferase | Shikimate 5-phosphate + Phosphoenolpyruvate <=> 5-O-(1-Carboxyvinyl)-3-phosphoshikimate + Phosphate | cytosol | 2.5.1.19 | lp_2035 | -
Chorismate synthase | 5-O-(1-Carboxyvinyl)-3-phosphoshikimate => Chorismate + Phosphate | cytosol | 4.2.3.5 | lp_2037 | -
Histidinol dehydrogenase | H2O + L-Histidinol + 2 NAD+ => 3 H+ + L-Histidine + 2 NADH | cytosol | 1.1.1.23 | lp_2559 | -
Ribonucleoside triphosphate reductase  ATP | Reduced thioredoxin + ATP C10H12N5O13P3 => DATP C10H12N5O12P3 + H2O + Oxidized thioredoxin | cytosol | 1.17.4.2 | (lp_2932) or (lp_2673) | -
Hydroxyethylthiazole kinase | 4-Methyl-5-(2-hydroxyethyl)-thiazole + ATP C10H12N5O13P3 => ADP C10H12N5O10P2 + 4-Methyl-5-(2-phosphoethyl)-thiazole + H+ | cytosol | 2.7.1.50 | lp_0113 | -
3-oxoacyl-[acyl-carrier-protein] reductase (n-C4:0) | H+ + Acetoacetyl-ACP + NADPH <=> (3R)-3-Hydroxyacyl-[acyl-carrier protein] + NADP+ | cytosol | 1.1.1.100 | lp_1674 | -
Mevalonate kinase  atp | R Mevalonate C6H11O4 + ATP C10H12N5O13P3 => H+ + ADP C10H12N5O10P2 + R 5 Phosphomevalonate C6H10O7P | cytosol | 2.7.1.36 | lp_1735 | -
Phosphomevalonate kinase | R 5 Phosphomevalonate C6H10O7P + ATP C10H12N5O13P3 => ADP C10H12N5O10P2 + R 5 Diphosphomevalonate C6H10O10P2 | cytosol | 2.7.4.2 | lp_1733 | -
Diphosphomevalonate decarboxylase | ATP C10H12N5O13P3 + R 5 Diphosphomevalonate C6H10O10P2 => Isopentenyl diphosphate + ADP C10H12N5O10P2 + CO2 + Phosphate | cytosol | 4.1.1.33 | lp_1734 | -
Geranyltranstransferase | Isopentenyl diphosphate + Geranyl diphosphate => Farnesyl diphosphate + Diphosphate | cytosol | 2.5.1.10 | lp_1602 | -
Isopentenyl-diphosphate D-isomerase | Isopentenyl diphosphate <=> Dimethylallyl diphosphate | cytosol | 5.3.3.2 | lp_1732 | -
Dimethylallyltranstransferase | Isopentenyl diphosphate + Dimethylallyl diphosphate => Geranyl diphosphate + Diphosphate | cytosol | 2.5.1.1 | lp_1602 | -
Glucose-1-phosphate adenylyltransferase | ATP C10H12N5O13P3 + D-Glucose 1-phosphate + H+ => ADPglucose C16H23N5O15P2 + Diphosphate | cytosol | 2.7.7.27 | lp_0022 and lp_0021 | -
Glycogen synthase (ADPGlc) | ADPglucose C16H23N5O15P2 => ADP C10H12N5O10P2 + Glycogen C6H10O5 + H+ | cytosol | 2.4.1.21 | lp_0020 and lp_0023 | -
NAD kinase | NAD+ + ATP C10H12N5O13P3 => H+ + ADP C10H12N5O10P2 + NADP+ | cytosol | 2.7.1.23 | lp_2222 | -
Ribonucleoside-diphosphate reductase (GDP) | Reduced thioredoxin + GDP C10H12N5O11P2 => DGDP C10H12N5O10P2 + H2O + Oxidized thioredoxin | cytosol | 1.17.4.1 | lp_0692 and lp_0693 | -
Myo-inositol 1-phosphatase | 1D-myo-Inositol 1-phosphate + H2O => Myo-Inositol + Phosphate | cytosol | 3.1.3.25 | lp_2147 | -
Adenylate kinase (Inorganic triphosphate) | AMP C10H12N5O7P + Inorganic triphosphate <=> Diphosphate + ADP C10H12N5O10P2 | cytosol | 2.7.4.3 | lp_1058 | -
Uridine kinase (ITP:Uridine) | ITP C10H11N4O14P3 + Uridine => H+ + IDP C10H11N4O11P2 + UMP C9H11N2O9P | cytosol | 2.7.1.48 | lp_1562 | -
Uridine kinase (GTP:Uridine) | GTP C10H12N5O14P3 + Uridine => GDP C10H12N5O11P2 + H+ + UMP C9H11N2O9P | cytosol | 2.7.1.48 | lp_1562 | -
Gluconokinase | ATP C10H12N5O13P3 + D-Gluconate => 6-Phospho-D-gluconate + ADP C10H12N5O10P2 + H+ | cytosol | 2.7.1.12 | lp_1250 | -
Phosphogluconate dehydrogenase | 6-Phospho-D-gluconate + NADP+ => CO2 + NADPH + D-Ribulose 5-phosphate | cytosol | 1.1.1.351, 1.1.1.44 | (lp_1251) or (lp_1541) | -
Hexokinase (D-glucose:ATP) | ATP C10H12N5O13P3 + D-Glucose => H+ + ADP C10H12N5O10P2 + D-Glucose 6-phosphate | cytosol | 2.7.1.1, 2.7.1.2 | lp_1573 | -
Glucose 6 phosphate isomerase | D-Glucose 6-phosphate <=> Beta D glucose 6 phosphate C6H11O9P | cytosol | 5.1.3.15, 5.3.1.9 | lp_2502 | -
Glucose 6-phosphate dehydrogenase | D-Glucose 6-phosphate + NADP+ <=> NADPH + 6-phospho-D-glucono-1,5-lactone + H+ | cytosol | 1.1.1.363, 1.1.1.49 | lp_2681 | -
6-phosphogluconolactonase | 6-phospho-D-glucono-1,5-lactone + H2O => 6-Phospho-D-gluconate + H+ | cytosol | 3.1.1.31 | lp_2219 | -
Deoxyuridine kinase (ATP:Deoxyuridine) | ATP C10H12N5O13P3 + Deoxyuridine => H+ + ADP C10H12N5O10P2 + DUMP C9H11N2O8P | cytosol | 2.7.1.145, 2.7.1.21 | lp_2379 | -
Nicotinamide-nucleotide adenylyltransferase | ATP C10H12N5O13P3 + H+ + NMN C11H14N2O8P => NAD+ + Diphosphate | cytosol | 2.7.7.1, 2.7.7.18 | lp_1530 | -
Thiamine diphosphokinase | ATP C10H12N5O13P3 + Thiamin => Thiamine diphosphate + AMP C10H12N5O7P + H+ | cytosol | 2.7.6.2 | lp_1622 | -
Methylthioadenosine nucleosidase | 5-Methylthioadenosine + H2O => 5-Methylthio-D-ribose + Adenine | cytosol | 3.2.2.16, 3.2.2.9 | lp_2181 | -
Uridine kinase  ATPUridine | Uridine + ATP C10H12N5O13P3 => H+ + ADP C10H12N5O10P2 + UMP C9H11N2O9P | cytosol | 2.7.1.213, 2.7.1.48 | lp_1562 | -
Homoserine dehydrogenase (NADPH) | L-Homoserine + NADP+ <=> L-Aspartate 4-semialdehyde + H+ + NADPH | cytosol | 1.1.1.3 | lp_0571 | -
Enolase | D-Glycerate 2-phosphate <=> H2O + Phosphoenolpyruvate | cytosol | 4.2.1.11 | lp_0792 | -
Pyruvate kinase | ADP C10H12N5O10P2 + Phosphoenolpyruvate + H+ => Pyruvate + ATP C10H12N5O13P3 | cytosol | 2.7.1.40 | lp_1897 | -
5 formethyltetrahydrofolate cyclo ligase | 5-Formyltetrahydrofolate + ATP C10H12N5O13P3 => 5,10-Methenyltetrahydrofolate + Phosphate + ADP C10H12N5O10P2 | cytosol | 6.3.3.2 | lp_1570 | -

Subsystem: map01100